A KEGG organism pathway
Organism: Enterocloster bolteae (Prokaryotes > Bacteria > Clostridia > Enterocloster)
The steps and any description are KEGG's general ones. This genome's genes are matched to them by orthology.

[Reaction sequence 1]
Step 1: L-Aspartate => Iminoaspartate. L-Aspartate + Oxygen <=> Iminoaspartate + Hydrogen peroxide (R00481, EC 1.4.3.16). Catalysed by L-aspartate oxidase: CGC65_14435. Alternatively: L-Aspartate + NAD+ <=> Iminoaspartate + NADH + H+ (R07410, EC 1.4.1.21). Catalysed by aspartate dehydrogenase: CGC65_06090. Alternatively: L-Aspartate + NADP+ <=> Iminoaspartate + NADPH + H+ (R07407, EC 1.4.1.21). Catalysed by aspartate dehydrogenase: CGC65_06090.
Step 2: Iminoaspartate => Quinolinate. Quinolinate + 2 H2O + Orthophosphate <=> Iminoaspartate + Glycerone phosphate (R04292, EC 2.5.1.72). Catalysed by quinolinate synthase: CGC65_14440.
Step 3: Quinolinate => Nicotinate D-ribonucleotide. Nicotinate D-ribonucleotide + Diphosphate + CO2 <=> Quinolinate + 5-Phospho-alpha-D-ribose 1-diphosphate (R03348, EC 2.4.2.19). Catalysed by nicotinate-nucleotide pyrophosphorylase (carboxylating): nadC (CGC65_14430).
Step 4: Nicotinate D-ribonucleotide => Deamino-NAD+. ATP + Nicotinate D-ribonucleotide <=> Diphosphate + Deamino-NAD+ (R03005, EC 2.7.7.18). Catalysed by nicotinate-nucleotide adenylyltransferase: CGC65_14795.
Step 5: Deamino-NAD+ => NAD+. ATP + Deamino-NAD+ + L-Glutamine + H2O <=> AMP + Diphosphate + NAD+ + L-Glutamate (R00257, EC 6.3.5.1). Catalysed by NAD+ synthase (glutamine-hydrolysing): CGC65_18115.

[Reaction sequence 2]
Step 1: Pantothenate => D-4'-Phosphopantothenate. ATP + Pantothenate <=> ADP + D-4'-Phosphopantothenate (R03018, EC 2.7.1.33). Catalysed by type III pantothenate kinase: CGC65_11905.
Step 2: D-4'-Phosphopantothenate => (R)-4'-Phosphopantothenoyl-L-cysteine. CTP + D-4'-Phosphopantothenate + L-Cysteine <=> CMP + Diphosphate + (R)-4'-Phosphopantothenoyl-L-cysteine (R04231, EC 6.3.2.5). Catalysed by phosphopantothenoylcysteine decarboxylase / phosphopantothenate---cysteine ligase: coaBC (CGC65_11910).
Step 3: (R)-4'-Phosphopantothenoyl-L-cysteine => Pantetheine 4'-phosphate. (R)-4'-Phosphopantothenoyl-L-cysteine <=> Pantetheine 4'-phosphate + CO2 (R03269, EC 4.1.1.36). Catalysed by phosphopantothenoylcysteine decarboxylase / phosphopantothenate---cysteine ligase: coaBC.
Step 4: Pantetheine 4'-phosphate => Dephospho-CoA. ATP + Pantetheine 4'-phosphate <=> Diphosphate + Dephospho-CoA (R03035, EC 2.7.7.3). Catalysed by pantetheine-phosphate adenylyltransferase: CGC65_14150.
Step 5: Dephospho-CoA => CoA. ATP + Dephospho-CoA <=> ADP + CoA (R00130, EC 2.7.1.24). Catalysed by dephospho-CoA kinase: CGC65_15695.

[Reaction sequence 3]
Step 1: Tetrahydrofolate => 5,10-Methylenetetrahydrofolate. 5,10-Methylenetetrahydrofolate + Glycine + H2O <=> Tetrahydrofolate + L-Serine (R00945, EC 2.1.2.1). Catalysed by glycine hydroxymethyltransferase: glyA (CGC65_05265), glyA (CGC65_10720).
Step 2: 5,10-Methylenetetrahydrofolate <=> 5,10-Methenyltetrahydrofolate. 5,10-Methylenetetrahydrofolate + NADP+ <=> 5,10-Methenyltetrahydrofolate + NADPH (R01220, EC 1.5.1.5). Catalysed by methylenetetrahydrofolate dehydrogenase (NADP+) / methenyltetrahydrofolate cyclohydrolase: CGC65_22375, CGC65_24060.
Step 3: 5,10-Methenyltetrahydrofolate <=> 10-Formyltetrahydrofolate. 5,10-Methenyltetrahydrofolate + H2O <=> 10-Formyltetrahydrofolate + H+ (R01655, EC 3.5.4.9). Catalysed by methylenetetrahydrofolate dehydrogenase (NADP+) / methenyltetrahydrofolate cyclohydrolase: CGC65_22375, CGC65_24060; methenyltetrahydrofolate cyclohydrolase: CGC65_22380, CGC65_24070.
Step 4: 10-Formyltetrahydrofolate => Tetrahydrofolate. Tetrahydrofolate + Formate + ATP <=> ADP + Orthophosphate + 10-Formyltetrahydrofolate (R00943, EC 6.3.4.3). Catalysed by formate--tetrahydrofolate ligase: CGC65_16825, CGC65_24075.

[Reaction sequence 4 (genes listed for only part of it)]
Step 1: Uroporphyrinogen III => Precorrin 2. 2 S-Adenosyl-L-methionine + Uroporphyrinogen III <=> 2 S-Adenosyl-L-homocysteine + Precorrin 2 (R03194, EC 2.1.1.107). Catalysed by uroporphyrinogen III methyltransferase / synthase: cobA (CGC65_15445).
Step 2: Precorrin 2 => Sirohydrochlorin. Precorrin 2 + NAD+ <=> Sirohydrochlorin + NADH + H+ (R03947, EC 1.3.1.76). Catalysed by precorrin-2 dehydrogenase: CGC65_15455.
Step 3: Sirohydrochlorin => Cobalt-sirohydrochlorin. Sirohydrochlorin + Cobalt ion <=> Cobalt-sirohydrochlorin + 2 H+ (R05807, EC 4.99.1.3). Catalysed by sirohydrochlorin cobaltochelatase: CGC65_10005.
Step 4: Cobalt-sirohydrochlorin => Cobalt-factor III. Cobalt-sirohydrochlorin + S-Adenosyl-L-methionine <=> Cobalt-factor III + S-Adenosyl-L-homocysteine (R05808, EC 2.1.1.151). Catalysed by precorrin-2/cobalt-factor-2 C20-methyltransferase: cobI (CGC65_10040).
Step 5: Cobalt-factor III => Cobalt-precorrin 4. Reaction R11580. No gene is listed for this step.
Step 6: Cobalt-precorrin 4 => Cobalt-precorrin 5A. Cobalt-precorrin 4 + S-Adenosyl-L-methionine <=> Cobalt-precorrin 5A + S-Adenosyl-L-homocysteine (R05810, EC 2.1.1.271). Catalysed by precorrin-4/cobalt-precorrin-4 C11-methyltransferase: CGC65_12825.
Step 7: Cobalt-precorrin 5A => Cobalt-precorrin 5B. Cobalt-precorrin 5A + H2O <=> Cobalt-precorrin 5B + Acetaldehyde (R07772, EC 3.7.1.12). Catalysed by cobalt-precorrin 5A hydrolase: CGC65_12815.
Step 8: Cobalt-precorrin 5B => Cobalt-precorrin 6. Cobalt-precorrin 5B + S-Adenosyl-L-methionine <=> Cobalt-precorrin 6 + S-Adenosyl-L-homocysteine (R07773, EC 2.1.1.195). Catalysed by cobalt-precorrin-5B (C1)-methyltransferase: cbiD (CGC65_12820).
Step 9: Cobalt-precorrin 6 => Cobalt-dihydro-precorrin 6. Cobalt-precorrin 6 + NADH + H+ <=> Cobalt-dihydro-precorrin 6 + NAD+ (R05812, EC 1.3.1.106). Catalysed by precorrin-6A/cobalt-precorrin-6A reductase: cobK (CGC65_12830).
Step 10: Cobalt-dihydro-precorrin 6 => Cobalt-precorrin 7. Cobalt-dihydro-precorrin 6 + S-Adenosyl-L-methionine <=> Cobalt-precorrin 7 + S-Adenosyl-L-homocysteine + CO2 (R07774, EC 2.1.1.196). Catalysed by precorrin-6B C5,15-methyltransferase / cobalt-precorrin-6B C5,C15-methyltransferase: CGC65_12835.
Step 11: Cobalt-precorrin 7 => Cobalt-precorrin 8. Cobalt-precorrin 7 + S-Adenosyl-L-methionine <=> Cobalt-precorrin 8 + S-Adenosyl-L-homocysteine (R07775, EC 2.1.1.289). Catalysed by precorrin-6B C5,15-methyltransferase / cobalt-precorrin-6B C5,C15-methyltransferase: CGC65_12835.
Step 12: Cobalt-precorrin 8 <=> Cobyrinate (R05814, EC 5.4.99.60). Catalysed by precorrin-8X/cobalt-precorrin-8 methylmutase: cbiC (CGC65_12880).
Step 13: Cobyrinate => Cob(II)yrinate a,c diamide. Cobyrinate + 2 L-Glutamine + 2 ATP + 2 H2O <=> Cob(II)yrinate a,c diamide + 2 L-Glutamate + 2 ADP + 2 Orthophosphate (R05815, EC 6.3.5.11). Catalysed by cobyrinic acid a,c-diamide synthase: CGC65_12840.

[Reaction sequence 5 (genes listed for only part of it)]
Step 1: Cob(II)yrinate a,c diamide => Adenosyl cobyrinate a,c diamide. 2 ATP + 2 Cob(II)yrinate a,c diamide + [Reduced NADPH---hemoprotein reductase] <=> 2 Triphosphate + 2 Adenosyl cobyrinate a,c diamide + [Oxidized NADPH---hemoprotein reductase] (R12184, EC 2.5.1.17). Catalysed by cob(I)alamin adenosyltransferase: CGC65_11025, CGC65_13310.
Step 2: Adenosyl cobyrinate a,c diamide => Adenosyl cobyrinate hexaamide. Adenosyl cobyrinate a,c diamide + 4 L-Glutamine + 4 ATP + 4 H2O <=> Adenosyl cobyrinate hexaamide + 4 L-Glutamate + 4 Orthophosphate + 4 ADP (R05225, EC 6.3.5.10). Catalysed by adenosylcobyric acid synthase: CGC65_12875.
Step 3: Adenosyl cobyrinate hexaamide => Adenosyl cobinamide. ATP + Adenosyl cobyrinate hexaamide + (R)-1-Aminopropan-2-ol <=> ADP + Orthophosphate + Adenosyl cobinamide (R07302, EC 6.3.1.10). Catalysed by adenosylcobinamide-phosphate synthase: cobD (CGC65_12865).
Step 4: Adenosyl cobinamide => Adenosyl cobinamide phosphate. Adenosyl cobinamide + ATP <=> Adenosyl cobinamide phosphate + ADP (R05221, EC 2.7.1.156). Catalysed by adenosylcobinamide kinase / adenosylcobinamide-phosphate guanylyltransferase: CGC65_12850. Alternatively: Adenosyl cobinamide + GTP <=> Adenosyl cobinamide phosphate + GDP (R06558, EC 2.7.1.156). Catalysed by adenosylcobinamide kinase / adenosylcobinamide-phosphate guanylyltransferase: CGC65_12850.
* Alternative to steps 3-4: Adenosyl cobyrinate hexaamide => Adenosyl cobinamide phosphate. Adenosyl cobyrinate hexaamide + D-1-Aminopropan-2-ol O-phosphate + ATP <=> Adenosyl cobinamide phosphate + ADP + Orthophosphate (R06529, EC 6.3.1.10). Catalysed by adenosylcobinamide-phosphate synthase: cobD.
Step 5: Adenosyl cobinamide phosphate => Adenosine-GDP-cobinamide. Adenosyl cobinamide phosphate + GTP <=> Adenosine-GDP-cobinamide + Diphosphate (R05222, EC 2.7.7.62). Catalysed by adenosylcobinamide kinase / adenosylcobinamide-phosphate guanylyltransferase: CGC65_12850.
Step 6: New starting compound: Dimethylbenzimidazole => N1-(5-Phospho-alpha-D-ribosyl)-5,6-dimethylbenzimidazole. Nicotinate D-ribonucleotide + Dimethylbenzimidazole <=> Nicotinate + N1-(5-Phospho-alpha-D-ribosyl)-5,6-dimethylbenzimidazole + H+ (R04148, EC 2.4.2.21). Catalysed by nicotinate-nucleotide--dimethylbenzimidazole phosphoribosyltransferase: cobT (CGC65_12845).
Step 7: N1-(5-Phospho-alpha-D-ribosyl)-5,6-dimethylbenzimidazole => alpha-Ribazole. Reaction R04594. No gene is listed for this step.
Step 8: Adenosine-GDP-cobinamide + alpha-Ribazole => Cobamide coenzyme. Cobamide coenzyme + GMP <=> Adenosine-GDP-cobinamide + alpha-Ribazole (R05223, EC 2.7.8.26). Catalysed by adenosylcobinamide-GDP ribazoletransferase: CGC65_12855.

[Reaction sequence 6 (genes listed for only part of it)]
Step 1: GTP => 2,5-Diamino-6-(5-phospho-D-ribosylamino)pyrimidin-4(3H)-one. GTP + 4 H2O <=> Formate + 2,5-Diamino-6-(5-phospho-D-ribosylamino)pyrimidin-4(3H)-one + 2 Orthophosphate (R00425, EC 3.5.4.25). Catalysed by 3,4-dihydroxy 2-butanone 4-phosphate synthase / GTP cyclohydrolase II: CGC65_06905.
Step 2: 2,5-Diamino-6-(5-phospho-D-ribosylamino)pyrimidin-4(3H)-one => 5-Amino-6-(5'-phosphoribosylamino)uracil. 2,5-Diamino-6-(5-phospho-D-ribosylamino)pyrimidin-4(3H)-one + H2O <=> 5-Amino-6-(5'-phosphoribosylamino)uracil + Ammonia (R03459, EC 3.5.4.26). Catalysed by diaminohydroxyphosphoribosylaminopyrimidine deaminase / 5-amino-6-(5-phosphoribosylamino)uracil reductase: ribD (CGC65_06915).
Step 3: 5-Amino-6-(5'-phosphoribosylamino)uracil => 5-Amino-6-(5'-phospho-D-ribitylamino)uracil. 5-Amino-6-(5'-phospho-D-ribitylamino)uracil + NADP+ <=> 5-Amino-6-(5'-phosphoribosylamino)uracil + NADPH + H+ (R03458, EC 1.1.1.193). Catalysed by diaminohydroxyphosphoribosylaminopyrimidine deaminase / 5-amino-6-(5-phosphoribosylamino)uracil reductase: ribD.
Step 4: 5-Amino-6-(5'-phospho-D-ribitylamino)uracil => 5-Amino-6-(1-D-ribitylamino)uracil. Reaction R07280. No gene is listed for this step.
Step 5: New starting compound: D-Ribulose 5-phosphate => L-3,4-Dihydroxybutan-2-one 4-phosphate. D-Ribulose 5-phosphate <=> L-3,4-Dihydroxybutan-2-one 4-phosphate + Formate (R07281, EC 4.1.99.12). Catalysed by 3,4-dihydroxy 2-butanone 4-phosphate synthase / GTP cyclohydrolase II: CGC65_06905.
Step 6: 5-Amino-6-(1-D-ribitylamino)uracil + L-3,4-Dihydroxybutan-2-one 4-phosphate => 6,7-Dimethyl-8-(D-ribityl)lumazine. 5-Amino-6-(1-D-ribitylamino)uracil + L-3,4-Dihydroxybutan-2-one 4-phosphate <=> 6,7-Dimethyl-8-(D-ribityl)lumazine + 2 H2O + Orthophosphate (R04457, EC 2.5.1.78). Catalysed by 6,7-dimethyl-8-ribityllumazine synthase: CGC65_06900.
Step 7: 6,7-Dimethyl-8-(D-ribityl)lumazine => Riboflavin. 2 6,7-Dimethyl-8-(D-ribityl)lumazine <=> Riboflavin + 5-Amino-6-(1-D-ribitylamino)uracil (R00066, EC 2.5.1.9). Catalysed by riboflavin synthase: CGC65_06910.
Step 8: Riboflavin => FMN. ATP + Riboflavin <=> ADP + FMN (R00549, EC 2.7.1.26). Catalysed by riboflavin kinase / FMN adenylyltransferase: ribF (CGC65_10995).
Step 9: FMN => FAD. ATP + FMN <=> Diphosphate + FAD (R00161, EC 2.7.7.2). Catalysed by riboflavin kinase / FMN adenylyltransferase: ribF.

[Reaction sequence 7 (genes listed for only part of it)]
Step 1: Uroporphyrinogen III => Precorrin 2. Reaction R03194 (cobA), as in step 1 of reaction sequence 4.
Step 2: Precorrin 2 => Precorrin 3A. S-Adenosyl-L-methionine + Precorrin 2 <=> S-Adenosyl-L-homocysteine + Precorrin 3A + H+ (R03948, EC 2.1.1.130). Catalysed by precorrin-2/cobalt-factor-2 C20-methyltransferase: cobI.
Step 3: Precorrin 3A => Precorrin 3B. Reaction R05217. No gene is listed for this step.
Step 4: Precorrin 3B => Precorrin 4. Reaction R05180. No gene is listed for this step.
Step 5: Precorrin 4 => Precorrin 5. S-Adenosyl-L-methionine + Precorrin 4 <=> S-Adenosyl-L-homocysteine + Precorrin 5 (R05181, EC 2.1.1.133). Catalysed by precorrin-4/cobalt-precorrin-4 C11-methyltransferase: CGC65_12825.
Step 6: Precorrin 5 => Precorrin 6X. Reaction R05219. No gene is listed for this step.
Step 7: Precorrin 6X => Precorrin 6Y. Precorrin 6Y + NADP+ <=> Precorrin 6X + NADPH + H+ (R05150, EC 1.3.1.54). Catalysed by precorrin-6A/cobalt-precorrin-6A reductase: cobK.
Step 8: Precorrin 6Y => Precorrin 8X. 2 S-Adenosyl-L-methionine + Precorrin 6Y <=> 2 S-Adenosyl-L-homocysteine + Precorrin 8X + CO2 (R05149, EC 2.1.1.132). Catalysed by precorrin-6B C5,15-methyltransferase / cobalt-precorrin-6B C5,C15-methyltransferase: CGC65_12835.
Step 9: Precorrin 8X <=> Hydrogenobyrinate (R05177, EC 5.4.99.61). Catalysed by precorrin-8X/cobalt-precorrin-8 methylmutase: cbiC.
Step 10: Hydrogenobyrinate => Hydrogenobyrinate a,c diamide. Hydrogenobyrinate + 2 L-Glutamine + 2 ATP + 2 H2O <=> Hydrogenobyrinate a,c diamide + 2 Orthophosphate + 2 L-Glutamate + 2 ADP (R05224, EC 6.3.5.9). Catalysed by cobyrinic acid a,c-diamide synthase: CGC65_12840.
Step 11: Hydrogenobyrinate a,c diamide => Cob(II)yrinate a,c diamide. Reaction R05227. No gene is listed for this step.

[Reaction sequence 8]
Step 1: L-Glutamine => Carbamoyl phosphate. 2 ATP + L-Glutamine + HCO3- + H2O <=> 2 ADP + Orthophosphate + L-Glutamate + Carbamoyl phosphate (R00575, EC 6.3.5.5). Catalysed by carbamoyl-phosphate synthase large subunit: CGC65_03505, CGC65_06940; carbamoyl-phosphate synthase small subunit: CGC65_06935.
Step 2: Carbamoyl phosphate => N-Carbamoyl-L-aspartate. Carbamoyl phosphate + L-Aspartate <=> Orthophosphate + N-Carbamoyl-L-aspartate (R01397, EC 2.1.3.2). Catalysed by aspartate carbamoyltransferase catalytic subunit: pyrB (CGC65_16675); aspartate carbamoyltransferase regulatory subunit: CGC65_16680.
Step 3: N-Carbamoyl-L-aspartate => (S)-Dihydroorotate. (S)-Dihydroorotate + H2O <=> N-Carbamoyl-L-aspartate (R01993, EC 3.5.2.3). Catalysed by dihydroorotase: CGC65_18800, CGC65_28695.
Step 4: (S)-Dihydroorotate => Orotate. (S)-Dihydroorotate + NAD+ <=> Orotate + H+ + NADH (R01869, EC 1.3.1.14). Catalysed by dihydroorotate dehydrogenase electron transfer subunit: CGC65_19390.
Step 5: Orotate + 5-Phospho-alpha-D-ribose 1-diphosphate => Orotidine 5'-phosphate. Orotidine 5'-phosphate + Diphosphate <=> Orotate + 5-Phospho-alpha-D-ribose 1-diphosphate (R01870, EC 2.4.2.10). Catalysed by orotate phosphoribosyltransferase: CGC65_19380.
Step 6: Orotidine 5'-phosphate => UMP. Orotidine 5'-phosphate <=> UMP + CO2 (R00965, EC 4.1.1.23). Catalysed by orotidine-5'-phosphate decarboxylase: pyrF (CGC65_19395).

[Reaction sequence 9 (genes listed for only part of it)]
Step 1: Malonyl-[acyl-carrier protein] => Malonyl-[acp] methyl ester. Reaction R09543. No gene is listed for this step.
Step 2: Malonyl-[acp] methyl ester => 3-Ketoglutaryl-[acp] methyl ester. Malonyl-[acp] methyl ester + Malonyl-[acyl-carrier protein] <=> 3-Ketoglutaryl-[acp] methyl ester + CO2 + Acyl-carrier protein (R10115, EC 2.3.1.179). Catalysed by 3-oxoacyl-[acyl-carrier-protein] synthase II: fabF (CGC65_00400).
Step 3: 3-Ketoglutaryl-[acp] methyl ester => 3-Hydroxyglutaryl-[acp] methyl ester. 3-Ketoglutaryl-[acp] methyl ester + NADPH + H+ <=> 3-Hydroxyglutaryl-[acp] methyl ester + NADP+ (R10116, EC 1.1.1.100). Catalysed by 3-oxoacyl-[acyl-carrier protein] reductase: CGC65_00395, CGC65_06710, CGC65_09825, CGC65_20160, CGC65_24800, CGC65_25905, CGC65_26370.
Step 4: 3-Hydroxyglutaryl-[acp] methyl ester => Enoylglutaryl-[acp] methyl ester. 3-Hydroxyglutaryl-[acp] methyl ester <=> Enoylglutaryl-[acp] methyl ester + H2O (R10117, EC 4.2.1.59). Catalysed by 3-hydroxyacyl-[acyl-carrier-protein] dehydratase: fabZ (CGC65_00410).
Step 5: Enoylglutaryl-[acp] methyl ester => Glutaryl-[acp] methyl ester. Reaction R10118. No gene is listed for this step.
Step 6: Glutaryl-[acp] methyl ester => 3-Ketopimeloyl-[acp] methyl ester. Glutaryl-[acp] methyl ester + Malonyl-[acyl-carrier protein] <=> 3-Ketopimeloyl-[acp] methyl ester + CO2 + Acyl-carrier protein (R10119, EC 2.3.1.179). Catalysed by 3-oxoacyl-[acyl-carrier-protein] synthase II: fabF.
Step 7: 3-Ketopimeloyl-[acp] methyl ester => 3-Hydroxypimeloyl-[acp] methyl ester. 3-Ketopimeloyl-[acp] methyl ester + NADPH + H+ <=> 3-Hydroxypimeloyl-[acp] methyl ester + NADP+ (R10120, EC 1.1.1.100). Catalysed by 3-oxoacyl-[acyl-carrier protein] reductase: CGC65_00395, CGC65_06710, CGC65_09825, CGC65_20160, CGC65_24800, CGC65_25905, CGC65_26370.
Step 8: 3-Hydroxypimeloyl-[acp] methyl ester => Enoylpimeloyl-[acp] methyl ester. 3-Hydroxypimeloyl-[acp] methyl ester <=> Enoylpimeloyl-[acp] methyl ester + H2O (R10121, EC 4.2.1.59). Catalysed by 3-hydroxyacyl-[acyl-carrier-protein] dehydratase: fabZ.
Step 9: Enoylpimeloyl-[acp] methyl ester => Pimeloyl-[acyl-carrier protein] methyl ester. Reaction R10122. No gene is listed for this step.
Step 10: Pimeloyl-[acyl-carrier protein] methyl ester => Pimeloyl-[acyl-carrier protein]. Reaction R09725. No gene is listed for this step.

[Reaction sequence 10 (genes listed for only part of it)]
Step 1: GTP => (8S)-3',8-Cyclo-7,8-dihydroguanosine 5'-triphosphate. GTP + S-Adenosyl-L-methionine + Reduced acceptor <=> (8S)-3',8-Cyclo-7,8-dihydroguanosine 5'-triphosphate + 5'-Deoxyadenosine + L-Methionine + Acceptor (R09394, EC 4.1.99.22). Catalysed by GTP 3',8-cyclase: moaA (CGC65_20310).
Step 2: (8S)-3',8-Cyclo-7,8-dihydroguanosine 5'-triphosphate => Precursor Z. (8S)-3',8-Cyclo-7,8-dihydroguanosine 5'-triphosphate + H2O <=> Precursor Z + Diphosphate (R11372, EC 4.6.1.17). Catalysed by cyclic pyranopterin monophosphate synthase: moaC (CGC65_20315).
Step 3: Precursor Z => Molybdopterin. Reaction R09395. No gene is listed for this step.
Step 4: Molybdopterin => Adenylated molybdopterin. ATP + Molybdopterin <=> Diphosphate + Adenylated molybdopterin (R09726, EC 2.7.7.75). Catalysed by molybdopterin adenylyltransferase: CGC65_20305.
Step 5: Adenylated molybdopterin => Molybdoenzyme molybdenum cofactor. Adenylated molybdopterin + Molybdate <=> Molybdoenzyme molybdenum cofactor + AMP + H2O (R09735, EC 2.10.1.1). Catalysed by molybdopterin molybdotransferase: CGC65_11095.

[Reaction sequence 11 (genes listed for only part of it)]
Step 1: IMP => N6-(1,2-Dicarboxyethyl)-AMP. GTP + IMP + L-Aspartate <=> GDP + Orthophosphate + N6-(1,2-Dicarboxyethyl)-AMP (R01135, EC 6.3.4.4). Catalysed by adenylosuccinate synthase: CGC65_13360.
Step 2: N6-(1,2-Dicarboxyethyl)-AMP => AMP. N6-(1,2-Dicarboxyethyl)-AMP <=> Fumarate + AMP (R01083, EC 4.3.2.2). Catalysed by adenylosuccinate lyase: CGC65_13345.
Step 3: AMP => ADP. ATP + AMP <=> 2 ADP (R00127, EC 2.7.4.3). Catalysed by adenylate kinase: CGC65_26005.
Step 4: ADP => ATP. Reaction R00331. No gene is listed for this step.

[Reaction sequence 12 (genes listed for only part of it)]
Step 1: UMP <=> UDP. ATP + UMP <=> ADP + UDP (R00158, EC 2.7.4.22). Catalysed by uridylate kinase: pyrH (CGC65_16175).
Step 2: UDP <=> UTP. Reaction R00156. No gene is listed for this step.
Step 3: UTP => CTP. ATP + UTP + Ammonia <=> ADP + Orthophosphate + CTP (R00571, EC 6.3.4.2). Catalysed by CTP synthase: CGC65_06695. Alternatively: ATP + UTP + L-Glutamine + H2O <=> ADP + Orthophosphate + CTP + L-Glutamate (R00573, EC 6.3.4.2). Catalysed by CTP synthase: CGC65_06695.
Step 4: CTP <=> CDP. Reaction R00570. No gene is listed for this step.

[Further reactions]
* L-Glutamate => L-Glutamyl-tRNA(Glu). tRNA(Glu) + L-Glutamate + ATP <=> L-Glutamyl-tRNA(Glu) + Diphosphate + AMP (R05578, EC 6.1.1.24). Catalysed by nondiscriminating glutamyl-tRNA synthetase: CGC65_11015.
* Porphobilinogen => Hydroxymethylbilane. 4 Porphobilinogen + H2O <=> Hydroxymethylbilane + 4 Ammonia (R00084, EC 2.5.1.61). Catalysed by hydroxymethylbilane synthase: CGC65_15450.
* Hydroxymethylbilane => Uroporphyrinogen III. Hydroxymethylbilane <=> Uroporphyrinogen III + H2O (R03165, EC 4.2.1.75). Catalysed by uroporphyrinogen III methyltransferase / synthase: cobA.
* Uroporphyrinogen III => Coproporphyrinogen III. Uroporphyrinogen III <=> Coproporphyrinogen III + 4 CO2 (R03197, EC 4.1.1.37). Catalysed by uroporphyrinogen decarboxylase: CGC65_20510, CGC65_22105, CGC65_28905.
* Adenylyl-[sulfur-carrier protein] => Thiocarboxy-[sulfur-carrier protein]. [Enzyme]-S-sulfanylcysteine + Adenylyl-[sulfur-carrier protein] + Reduced acceptor <=> AMP + Thiocarboxy-[sulfur-carrier protein] + [Enzyme]-cysteine + Acceptor (R07461, EC 2.8.1.4). Catalysed by tRNA uracil 4-sulfurtransferase: CGC65_06140.
* L-Tyrosine => Iminoglycine. L-Tyrosine + S-Adenosyl-L-methionine + Reduced acceptor <=> Iminoglycine + 4-Cresol + 5'-Deoxyadenosine + L-Methionine + Acceptor (R10246, EC 4.1.99.19). Catalysed by 2-iminoacetate synthase: hydG (CGC65_10935).
* 4-Amino-2-methyl-5-(phosphooxymethyl)pyrimidine => 4-Amino-5-hydroxymethyl-2-methylpyrimidine diphosphate. ATP + 4-Amino-2-methyl-5-(phosphooxymethyl)pyrimidine <=> ADP + 4-Amino-5-hydroxymethyl-2-methylpyrimidine diphosphate (R04509, EC 2.7.4.7). Catalysed by hydroxymethylpyrimidine/phosphomethylpyrimidine kinase: thiD (CGC65_06635).
* 4-Amino-5-hydroxymethyl-2-methylpyrimidine diphosphate + 2-(2-Carboxy-4-methylthiazol-5-yl)ethyl phosphate => Thiamin monophosphate. 4-Amino-5-hydroxymethyl-2-methylpyrimidine diphosphate + 2-(2-Carboxy-4-methylthiazol-5-yl)ethyl phosphate <=> Thiamin monophosphate + Diphosphate + CO2 (R10712, EC 2.5.1.3). Catalysed by thiamine-phosphate pyrophosphorylase: thiE (CGC65_02315).
* 4-Hydroxy-3-polyprenylbenzoate => 2-Polyprenylphenol. 2-Polyprenylphenol + CO2 <=> 4-Hydroxy-3-polyprenylbenzoate (R04985, EC 4.1.1.98). Catalysed by flavin prenyltransferase: CGC65_10680, CGC65_18505.
* L-Formylkynurenine => L-Kynurenine. L-Formylkynurenine + H2O <=> Formate + L-Kynurenine (R01959, EC 3.5.1.9). Catalysed by arylformamidase: CGC65_27045.
* D-Fructose 6-phosphate => D-Mannose 6-phosphate. D-Mannose 6-phosphate <=> D-Fructose 6-phosphate (R00772, EC 5.3.1.8). Catalysed by mannose-6-phosphate isomerase: CGC65_07990, CGC65_20725.
* 7,8-Dihydroneopterin => 6-(Hydroxymethyl)-7,8-dihydropterin. 7,8-Dihydroneopterin <=> Glycolaldehyde + 6-(Hydroxymethyl)-7,8-dihydropterin (R03504, EC 4.1.2.25). Catalysed by dihydroneopterin aldolase / 2-amino-4-hydroxy-6-hydroxymethyldihydropteridine diphosphokinase: CGC65_10775.
* 6-(Hydroxymethyl)-7,8-dihydropterin => Dihydropteroate. 6-(Hydroxymethyl)-7,8-dihydropterin + 4-Aminobenzoate <=> Dihydropteroate + H2O (R03066, EC 2.5.1.15). Catalysed by dihydropteroate synthase: folP (CGC65_10770).
* 6-Hydroxymethyl-7,8-dihydropterin diphosphate => Dihydropteroate. 6-Hydroxymethyl-7,8-dihydropterin diphosphate + 4-Aminobenzoate <=> Diphosphate + Dihydropteroate (R03067, EC 2.5.1.15). Catalysed by dihydropteroate synthase: folP.
* Dihydropteroate => Dihydrofolate. ATP + Dihydropteroate + L-Glutamate <=> ADP + Orthophosphate + Dihydrofolate (R02237, EC 6.3.2.12, 6.3.2.17). Catalysed by dihydrofolate synthase / folylpolyglutamate synthase: CGC65_10760, CGC65_13200.
* Dihydrofolate <=> Tetrahydrofolate. Tetrahydrofolate + NAD+ <=> Dihydrofolate + NADH + H+ (R00936, EC 1.5.1.3). Catalysed by dihydrofolate reductase: CGC65_08340, CGC65_08345.
* Dihydrofolate <=> Tetrahydrofolate. Tetrahydrofolate + NADP+ <=> Dihydrofolate + NADPH + H+ (R00939, EC 1.5.1.3). Catalysed by dihydrofolate reductase: CGC65_08340, CGC65_08345.
* UDP-glucose => UDP-glucuronate. UDP-glucose + H2O + 2 NAD+ <=> UDP-glucuronate + 2 NADH + 2 H+ (R00286, EC 1.1.1.22). Catalysed by UDPglucose 6-dehydrogenase: CGC65_21580, CGC65_26835.
* L-Gulonate => L-Gulono-1,4-lactone. L-Gulono-1,4-lactone + H2O <=> L-Gulonate (R02933, EC 3.1.1.17). Catalysed by gluconolactonase: CGC65_12645.
* 2-Oxo-3-hydroxy-4-phosphobutanoate <=> O-Phospho-4-hydroxy-L-threonine. O-Phospho-4-hydroxy-L-threonine + 2-Oxoglutarate <=> 2-Oxo-3-hydroxy-4-phosphobutanoate + L-Glutamate (R05085, EC 2.6.1.52). Catalysed by phosphoserine aminotransferase: CGC65_04645.
* O-Phospho-4-hydroxy-L-threonine => 2-Amino-3-oxo-4-phosphonooxybutyrate. O-Phospho-4-hydroxy-L-threonine + NAD+ <=> 2-Amino-3-oxo-4-phosphonooxybutyrate + NADH + H+ (R05681, EC 1.1.1.262). Catalysed by 4-hydroxythreonine-4-phosphate dehydrogenase: CGC65_05300.
* 2-Amino-3-oxo-4-phosphonooxybutyrate => 3-Amino-2-oxopropyl phosphate. 2-Amino-3-oxo-4-phosphonooxybutyrate <=> 3-Amino-2-oxopropyl phosphate + CO2 (R07406, EC 1.1.1.262). Catalysed by 4-hydroxythreonine-4-phosphate dehydrogenase: CGC65_05300.
* 2-Dehydropantoate => (R)-Pantoate. (R)-Pantoate + NADP+ <=> 2-Dehydropantoate + NADPH + H+ (R02472, EC 1.1.1.169). Catalysed by 2-dehydropantoate 2-reductase: CGC65_05900, CGC65_08330, CGC65_18975.
* Thiamine => Thiamin diphosphate. ATP + Thiamine <=> AMP + Thiamin diphosphate (R00619, EC 2.7.6.2). Catalysed by thiamine pyrophosphokinase: CGC65_16735.
* Dethiobiotin => Biotin. Dethiobiotin + Sulfur donor + 2 S-Adenosyl-L-methionine + 2 e- + 2 H+ <=> Biotin + 2 L-Methionine + 2 5'-Deoxyadenosine (R01078, EC 2.8.1.6). Catalysed by biotin synthase: hydE (CGC65_01920).
* (2R)-O-Phospho-3-sulfolactate => (2R)-3-Sulfolactate. (2R)-O-Phospho-3-sulfolactate + H2O <=> (2R)-3-Sulfolactate + Orthophosphate (R05789, EC 3.1.3.71). Catalysed by 2-phosphosulfolactate phosphatase: CGC65_22770.
* L-Valine <=> 3-Methyl-2-oxobutanoic acid. L-Valine + 2-Oxoglutarate <=> 3-Methyl-2-oxobutanoic acid + L-Glutamate (R01214, EC 2.6.1.42). Catalysed by branched-chain amino acid aminotransferase: CGC65_03110.
* 3-Aminopropanal => beta-Alanine. 3-Aminopropanal + NAD+ + H2O <=> beta-Alanine + NADH + H+ (R00904, EC 1.2.1.3). Catalysed by aldehyde dehydrogenase (NAD+): CGC65_02880.
* GTP => 7,8-Dihydroneopterin 3'-triphosphate. GTP + H2O <=> 7,8-Dihydroneopterin 3'-triphosphate + Formate (R00424, EC 3.5.4.16). Catalysed by GTP cyclohydrolase IA: folE (CGC65_10765).
* 4-Methyl-5-(2-phosphooxyethyl)thiazole + 4-Amino-5-hydroxymethyl-2-methylpyrimidine diphosphate => Thiamin monophosphate. 4-Amino-5-hydroxymethyl-2-methylpyrimidine diphosphate + 4-Methyl-5-(2-phosphooxyethyl)thiazole <=> Diphosphate + Thiamin monophosphate (R03223, EC 2.5.1.3). Catalysed by thiamine-phosphate pyrophosphorylase: thiE.
* NAD+ => NADP+. ATP + NAD+ <=> ADP + NADP+ (R00104, EC 2.7.1.23). Catalysed by NAD+ kinase: CGC65_20880.
* 6-Hydroxymethyl-7,8-dihydropterin diphosphate => N-[(7,8-Dihydropterin-6-yl)methyl]-4-(beta-D-ribofuranosyl)aniline 5'-phosphate. 6-Hydroxymethyl-7,8-dihydropterin diphosphate + 4-(beta-D-Ribofuranosyl)aniline 5'-phosphate <=> N-[(7,8-Dihydropterin-6-yl)methyl]-4-(beta-D-ribofuranosyl)aniline 5'-phosphate + Diphosphate (R10339, EC 2.5.1.105). Catalysed by 7,8-dihydropterin-6-yl-methyl-4-(beta-D-ribofuranosyl)aminobenzene 5'-phosphate synthase: CGC65_11505, CGC65_28380.
* Dihydrofolate <=> Folate. Dihydrofolate + NAD+ <=> Folate + NADH + H+ (R02235, EC 1.5.1.3). Catalysed by dihydrofolate reductase: CGC65_08340, CGC65_08345.
* Folate => Tetrahydrofolate. Tetrahydrofolate + 2 NAD+ <=> Folate + 2 NADH + 2 H+ (R00937, EC 1.5.1.3). Catalysed by dihydrofolate reductase: CGC65_08340, CGC65_08345.
* Tetrahydrofolate <=> THF-L-glutamate. ATP + Tetrahydrofolate + L-Glutamate <=> ADP + Orthophosphate + THF-L-glutamate (R00942, EC 6.3.2.17). Catalysed by dihydrofolate synthase / folylpolyglutamate synthase: CGC65_10760, CGC65_13200.
* Folate => Tetrahydrofolate. Tetrahydrofolate + 2 NADP+ <=> Folate + 2 NADPH + 2 H+ (R00940, EC 1.5.1.3). Catalysed by dihydrofolate reductase: CGC65_08340, CGC65_08345.
* Dihydrofolate <=> Folate. Dihydrofolate + NADP+ <=> Folate + NADPH + H+ (R02236, EC 1.5.1.3). Catalysed by dihydrofolate reductase: CGC65_08340, CGC65_08345.
* UDP-glucuronate <=> UDP-D-galacturonate (R01385, EC 5.1.3.6). Catalysed by UDP-glucuronate 4-epimerase: CGC65_21585.
* 4-Amino-5-hydroxymethyl-2-methylpyrimidine => 4-Amino-2-methyl-5-(phosphooxymethyl)pyrimidine. ATP + 4-Amino-5-hydroxymethyl-2-methylpyrimidine <=> ADP + 4-Amino-2-methyl-5-(phosphooxymethyl)pyrimidine (R03471, EC 2.7.1.49). Catalysed by hydroxymethylpyrimidine/phosphomethylpyrimidine kinase: thiD.
* 5-(2-Hydroxyethyl)-4-methylthiazole => 4-Methyl-5-(2-phosphooxyethyl)thiazole. ATP + 5-(2-Hydroxyethyl)-4-methylthiazole <=> ADP + 4-Methyl-5-(2-phosphooxyethyl)thiazole (R04448, EC 2.7.1.50). Catalysed by hydroxyethylthiazole kinase: CGC65_02310.
* Enzyme N6-(dihydrolipoyl)lysine <=> Enzyme N6-(lipoyl)lysine. Enzyme N6-(dihydrolipoyl)lysine + NAD+ <=> Enzyme N6-(lipoyl)lysine + NADH + H+ (R07618, EC 1.8.1.4). Catalysed by dihydrolipoyl dehydrogenase: lpdA (CGC65_05135), lpdA (CGC65_10745), lpdA (CGC65_24080), lpdA (CGC65_25375), lpdA (CGC65_29370).
* Pyridoxal <=> Pyridoxal phosphate. ATP + Pyridoxal <=> ADP + Pyridoxal phosphate (R00174, EC 2.7.1.35). Catalysed by pyridoxine kinase: CGC65_16725.
* L-Methionine => S-Adenosyl-L-methionine. Orthophosphate + Diphosphate + S-Adenosyl-L-methionine <=> ATP + L-Methionine + H2O (R00177, EC 2.5.1.6). Catalysed by S-adenosylmethionine synthetase: CGC65_23905, CGC65_30530.
* Nicotinamide => Nicotinate. Nicotinamide + H2O <=> Nicotinate + Ammonia (R01268, EC 3.5.1.19). Catalysed by nicotinamidase/pyrazinamidase: CGC65_17520.
* Nicotinate => Nicotinate D-ribonucleotide. Nicotinate D-ribonucleotide + Diphosphate + ADP + Orthophosphate <=> Nicotinate + 5-Phospho-alpha-D-ribose 1-diphosphate + ATP + H2O + H+ (R01724, EC 6.3.4.21). Catalysed by nicotinate phosphoribosyltransferase: CGC65_17950.
* Cob(I)alamin => Cobamide coenzyme. ATP + Cob(I)alamin <=> Triphosphate + Cobamide coenzyme (R01492, EC 2.5.1.17). Catalysed by cob(I)alamin adenosyltransferase: CGC65_11025, CGC65_13310.
* Pyridoxine <=> Pyridoxine phosphate. ATP + Pyridoxine <=> ADP + Pyridoxine phosphate (R01909, EC 2.7.1.35). Catalysed by pyridoxine kinase: CGC65_16725.
* L-Cysteine => [Enzyme]-S-sulfanylcysteine. [Enzyme]-cysteine + L-Cysteine <=> [Enzyme]-S-sulfanylcysteine + L-Alanine (R07460, EC 2.8.1.7). Catalysed by cysteine desulfurase: CGC65_06135, nifS (CGC65_10340), CGC65_12600.
* Octanoic acid => [Lipoyl-carrier protein E2]-N6-octanoyl-L-lysine. ATP + Octanoic acid + Lipoyl-carrier protein E2 <=> [Lipoyl-carrier protein E2]-N6-octanoyl-L-lysine + AMP + Diphosphate (R12429, EC 6.3.1.20). Catalysed by lipoate---protein ligase: CGC65_05085, CGC65_29375.
* 7,8-Dihydrobiopterin => Tetrahydrobiopterin. Tetrahydrobiopterin + NADP+ <=> 7,8-Dihydrobiopterin + NADPH + H+ (R11765, EC 1.5.1.3). Catalysed by dihydrofolate reductase: CGC65_08340, CGC65_08345.
* THF-polyglutamate <=> THF-polyglutamate. ATP + THF-polyglutamate(n) + L-Glutamate <=> ADP + Orthophosphate + THF-polyglutamate(n+1) (R04241, EC 6.3.2.17). Catalysed by dihydrofolate synthase / folylpolyglutamate synthase: CGC65_10760, CGC65_13200.

This pathway is Biosynthesis of cofactors - Enterocloster bolteae.
KEGG pathway cbol01240
Class: Pathway map

[Modules complete in this genome]
* C1-unit interconversion, prokaryotes (M00140)
* NAD biosynthesis, aspartate => quinolinate => NAD (M00115)
* Coenzyme A biosynthesis, pantothenate => CoA (M00120)
